KBase model GCF_001620305.1: Vitamin B6 metabolism
Organism: Rhodococcoides fascians D188
7 reactions and 8 genes.
The model file names no subsystems; reactions are grouped by the subsystem or pathway that their identifiers have in BiGG, VMH, KEGG or MetaCyc, so a group may be only a fragment of its pathway.

- H2O + NAD + D-Erythrose4-phosphate => NADH + 2 H+ + 4-Phosphoerythronate in the cytosol. D-erythrose 4-phosphate:NAD+ oxidoreductase (EC 1.2.1.72), encoded by A3L23_RS21470.
- H2O + O2 + Pyridoxamine phosphate => NH3 + Pyridoxal phosphate + H2O2 in the cytosol. Pyridoxamine-5'-phosphate:oxygen oxidoreductase (deaminating) (EC 1.4.3.5), encoded by A3L23_RS03480.
- NAD + 4-(Phosphonooxy)-threonine <=> NADH + H+ + 2-Amino-3-oxo-4-phosphonooxybutyrate in the cytosol. NAD-dependent threonine 4-phosphate dehydrogenase (EC 1.1.1.262), encoded by A3L23_RS05955 and A3L23_RS05960.
- H2O + 4-(Phosphonooxy)-threonine => Phosphate + 4-Hydroxy-L-threonine in the cytosol. O-Phospho-4-hydroxy-L-threonine phospho-lyase (adding water) (EC 4.2.3.1), encoded by A3L23_RS16130.
- L-Glutamine + Glyceraldehyde3-phosphate + D-Ribulose5-phosphate => 3 H2O + Phosphate + Pyridoxal phosphate + L-Glutamate + H+ in the cytosol. Pyridoxal 5-phosphate synthase, encoded by A3L23_RS21800 or A3L23_RS21815.
- 2-Oxoglutarate + 4-(Phosphonooxy)-threonine <=> L-Glutamate + 2-Oxo-3-hydroxy-4-phosphobutanoate in the cytosol. O-Phospho-4-hydroxy-L-threonine:2-oxoglutarate aminotransferase (EC 2.6.1.52), encoded by A3L23_RS03490.
- O2 + Pyridoxine phosphate => Pyridoxal phosphate + H2O2 in the cytosol. Pyridoxine 5-phosphate:oxygen oxidoreductase (deaminating) (EC 1.4.3.5), encoded by A3L23_RS03480.

Genes: A3L23_RS21470, A3L23_RS03480, A3L23_RS05955, A3L23_RS05960, A3L23_RS16130, A3L23_RS21800, A3L23_RS21815, A3L23_RS03490